One subsystem of Bacteroides ovatus SD CMC 3f (cgj-tang/MAMBO_MCMC_run), a genome-scale metabolic model of Bacteroides ovatus SD CMC 3f: 58 reactions and 30 genes.
The model file names no subsystems; reactions are grouped by the subsystem or pathway that their identifiers have in BiGG, VMH, KEGG or MetaCyc, so a group may be only a fragment of its pathway.

1. adenylate kinase, EC 2.7.4.3
   AMP + ATP <=> 2 ADP  (cytosol)
   Genes: 702443.3.peg.709 [g55]

2. adentylate kinase (GTP), EC 2.7.4.3
   AMP + GTP <=> ADP + GDP  (cytosol)
   Genes: 702443.3.peg.709 [g55]

3. ADPribose diphosphatase, EC 3.6.1.13
   ADPribose + H2O => AMP + 2 H+ + alpha-D-Ribose 5-phosphate  (cytosol)
   Genes: 0000000.0.peg.4605 [g60]

4. AMP nucleosidase, EC 3.2.2.4
   AMP + H2O => Adenine + alpha-D-Ribose 5-phosphate  (cytosol)
   Genes: 0000000.0.peg.2971 [g110]

5. adenine phosphoribosyltransferase, EC 2.4.2.7
   Adenine + 5-Phospho-alpha-D-ribose 1-diphosphate => AMP + Diphosphate  (cytosol)
   Genes: 0000000.0.peg.160 [g61]

6. purine-nucleoside phosphorylase (Adenosine), EC 3.4.2.1
   Adenosine + phosphate <=> Adenine + alpha-D-Ribose 1-phosphate  (cytosol)
   Genes: 0000000.0.peg.2266 [g258] or 0000000.0.peg.3209 [g259]

7. purine-nucleoside phosphorylase (Deoxyadenosine), EC 3.4.2.1
   2-deoxyadenosine + phosphate <=> 2-Deoxy-D-ribose 1-phosphate + Adenine  (cytosol)
   Genes: 0000000.0.peg.2266 [g258] or 0000000.0.peg.3209 [g259]

8. deoxyuridine phosphorylase, EC 2.4.2.1, 2.4.2.2, 2.4.2.3
   Deoxyuridine + phosphate <=> 2-Deoxy-D-ribose 1-phosphate + uracil  (cytosol)
   Genes: 0000000.0.peg.2266 [g258] or 0000000.0.peg.3209 [g259]

9. purine-nucleoside phosphorylase (Deoxyguanosine), EC 3.4.2.1
   Deoxyguanosine + phosphate <=> 2-Deoxy-D-ribose 1-phosphate + Guanine  (cytosol)
   Genes: 0000000.0.peg.2266 [g258] or 0000000.0.peg.3209 [g259]

10. purine-nucleoside phosphorylase (Deoxyinosine), EC 3.4.2.1
   Deoxyinosine + phosphate <=> 2-Deoxy-D-ribose 1-phosphate + Hypoxanthine  (cytosol)
   Genes: 0000000.0.peg.2266 [g258] or 0000000.0.peg.3209 [g259]

11. hypoxanthine phosphoribosyltransferase (Hypoxanthine), EC 2.4.2.8
   Hypoxanthine + 5-Phospho-alpha-D-ribose 1-diphosphate => IMP + Diphosphate  (cytosol)
   Genes: 0000000.0.peg.710 [g382]

12. 5'-nucleotidase (IMP), EC 3.1.3.5
   H2O + IMP => Inosine + phosphate  (cytosol)
   Genes: (0000000.0.peg.4856 [g553] and 0000000.0.peg.4857 [g554]) or 0000000.0.peg.961 [g3]

13. purine-nucleoside phosphorylase (Inosine), EC 3.4.2.1
   Inosine + phosphate <=> Hypoxanthine + alpha-D-Ribose 1-phosphate  (cytosol)
   Genes: 0000000.0.peg.2266 [g258] or 0000000.0.peg.3209 [g259]

14. purine-nucleoside phosphorylase (Guanosine), EC 3.4.2.1
   Guanosine + phosphate <=> Guanine + alpha-D-Ribose 1-phosphate  (cytosol)
   Genes: 0000000.0.peg.2266 [g258] or 0000000.0.peg.3209 [g259]

15. guanine phosphoribosyltransferase, EC 2.4.2.8
   Guanine + 5-Phospho-alpha-D-ribose 1-diphosphate => GMP + Diphosphate  (cytosol)
   Genes: 0000000.0.peg.710 [g382]

16. guanylate kinase (GMP:ATP), EC 2.7.4.8
   ATP + GMP <=> ADP + GDP  (cytosol)
   Genes: 0000000.0.peg.1367 [g227]

17. 5'-nucleotidase (GMP), EC 3.1.3.5
   GMP + H2O => Guanosine + phosphate  (cytosol)
   Genes: (0000000.0.peg.4856 [g553] and 0000000.0.peg.4857 [g554]) or 0000000.0.peg.961 [g3]

18. purine-nucleoside phosphorylase (Xanthosine), EC 3.4.2.1
   phosphate + xanthosine <=> alpha-D-Ribose 1-phosphate + Xanthine  (cytosol)
   Genes: 0000000.0.peg.2266 [g258] or 0000000.0.peg.3209 [g259]

19. xanthine phosphoribosyltransferase, EC 2.4.2.22, 2.4.2.8
   5-Phospho-alpha-D-ribose 1-diphosphate + Xanthine => Diphosphate + Xanthosine 5'-phosphate  (cytosol)
   Genes: 0000000.0.peg.4232 [g773] or 0000000.0.peg.710 [g382]

20. 5'-nucleotidase (XMP), EC 3.1.3.5
   H2O + Xanthosine 5'-phosphate => phosphate + xanthosine  (cytosol)
   Genes: (0000000.0.peg.4856 [g553] and 0000000.0.peg.4857 [g554]) or 0000000.0.peg.961 [g3]

21. uracil phosphoribosyltransferase, EC 2.4.2.9
   5-Phospho-alpha-D-ribose 1-diphosphate + uracil => Diphosphate + UMP  (cytosol)
   Genes: 0000000.0.peg.3278 [g766]

22. 5'-nucleotidase (UMP), EC 3.1.3.5
   H2O + UMP => phosphate + Uridine  (cytosol)
   Genes: (0000000.0.peg.4856 [g553] and 0000000.0.peg.4857 [g554]) or 0000000.0.peg.961 [g3]

23. uridine kinase (ATP:Uridine), EC 2.7.1.48
   ATP + Uridine => ADP + H+ + UMP  (cytosol)
   Genes: 0000000.0.peg.3395 [g211] or 0000000.0.peg.4828 [g212]

24. UMP kinase, EC 2.7.4.14, 2.7.4.22, 2.7.4.4
   ATP + UMP <=> ADP + UDP  (cytosol)
   Genes: 702443.3.peg.259 [g765]

25. uridine kinase (GTP:Uridine), EC 2.7.1.48
   GTP + Uridine => GDP + H+ + UMP  (cytosol)
   Genes: 0000000.0.peg.3395 [g211] or 0000000.0.peg.4828 [g212]

26. cytidylate kinase (CMP), EC 2.7.4.14, 2.7.4.25
   ATP + CMP <=> ADP + CDP  (cytosol)
   Genes: 0000000.0.peg.5323 [g213] or 0000000.0.peg.5365 [g214]

27. nucleoside-diphosphate kinase (ATP:CDP), EC 3.6.1.6
   ATP + CDP <=> ADP + CTP  (cytosol)
   Genes: 0000000.0.peg.182 [g544]

28. ribonucleoside-triphosphate reductase (CTP), EC 1.17.4.2
   CTP + Reduced thioredoxin => dCTP + H2O + Oxidized thioredoxin  (cytosol)
   Genes: 0000000.0.peg.2186 [g676] or 0000000.0.peg.2657 [g677]

29. nucleoside-diphosphate kinase (ATP:dCDP), EC 2.7.4.6
   ATP + dCDP <=> ADP + dCTP  (cytosol)
   Genes: 0000000.0.peg.182 [g544]

30. cytidylate kinase (dCMP), EC 2.7.4.14
   ATP + dCMP <=> ADP + dCDP  (cytosol)
   Genes: 0000000.0.peg.5323 [g213] or 0000000.0.peg.5365 [g214]

31. deoxyguanylate kinase (dGMP:ATP), EC 1.14.99.25
   ATP + dGMP <=> ADP + dGDP  (cytosol)
   Genes: 0000000.0.peg.1367 [g227]

32. Nucleoside-diphosphate kinase (ATP:dGDP), EC 2.7.4.6
   ATP + dGDP <=> ADP + dGTP  (cytosol)
   Genes: 0000000.0.peg.182 [g544]

33. Nucleoside triphosphate tripolyhydrolase, EC 3.1.5.1
   dGTP + H2O => Deoxyguanosine + triphosphate(5-)  (cytosol)
   Genes: 0000000.0.peg.1979 [g556] or 0000000.0.peg.878 [g557]

34. nucleoside-diphosphate kinase (ATP:GDP), EC 3.4.13.3
   ATP + GDP <=> ADP + GTP  (cytosol)
   Genes: 0000000.0.peg.182 [g544]

35. nucleoside-diphosphate kinase (ATP:UDP), EC 3.6.1.6
   ATP + UDP <=> ADP + UTP  (cytosol)
   Genes: 702443.3.peg.182 [g545]

36. ribonucleoside-triphosphate reductase (UTP), EC 1.17.4.2
   Reduced thioredoxin + UTP => dUTP + H2O + Oxidized thioredoxin  (cytosol)
   Genes: 0000000.0.peg.2186 [g676] or 0000000.0.peg.2657 [g677]

37. dUTP diphosphatase, EC 3.6.1.-, 3.6.1.23, 3.6.1.9
   dUTP + H2O => dUMP + H+ + Diphosphate  (cytosol)
   Genes: 0000000.0.peg.1991 [g260]

38. 5'-nucleotidase (dUMP), EC 3.1.3.5
   dUMP + H2O => Deoxyuridine + phosphate  (cytosol)
   Genes: 0000000.0.peg.3633 [g555] or (0000000.0.peg.4856 [g553] and 0000000.0.peg.4857 [g554]) or 0000000.0.peg.961 [g3]

39. deoxyuridine kinase (ATP:Deoxyuridine), EC 2.7.1.21
   ATP + Deoxyuridine => ADP + dUMP + H+  (cytosol)
   Genes: 0000000.0.peg.1543 [g257]

40. thymidylate synthase, EC 2.1.1.45
   dUMP + 5,10-Methylenetetrahydrofolate => 7,8-Dihydrofolate + dTMP  (cytosol)
   Genes: 0000000.0.peg.4504 [g730]

41. dTMP kinase, EC 1.4.3.3
   ATP + dTMP => ADP + dTDP  (cytosol)

42. nucleoside-diphosphate kinase (ATP:dTDP), EC 3.6.1.6
   ATP + dTDP <=> ADP + dTTP  (cytosol)
   Genes: 0000000.0.peg.182 [g544]

43. 5'-nucleotidase (dTMP), EC 3.1.3.5
   dTMP + H2O => phosphate + Thymidine  (cytosol)
   Genes: (0000000.0.peg.4856 [g553] and 0000000.0.peg.4857 [g554]) or 0000000.0.peg.961 [g3]

44. thymidine kinase (ATP:thymidine), EC 2.7.1.145, 2.7.1.21
   ATP + Thymidine => ADP + dTMP + H+  (cytosol)
   Genes: 0000000.0.peg.1543 [g257]

45. Nucleoside-diphosphate kinase (ATP:dUDP), EC 2.7.4.6
   ATP + dUDP <=> ADP + dUTP  (cytosol)
   Genes: 0000000.0.peg.182 [g544]

46. Nucleoside-diphosphate kinase (ATP:dADP), EC 2.7.4.6
   ATP + dADP <=> ADP + dATP  (cytosol)
   Genes: 0000000.0.peg.182 [g544]

47. nicotinate-nucleotide adenylyltransferase, EC 2.7.7.18
   ATP + H+ + Nicotinate D-ribonucleotide => Deamino-NAD+ + Diphosphate  (cytosol)
   Genes: 0000000.0.peg.1368 [g546]

48. 5'-nucleotidase (dCMP), EC 3.1.3.5
   dCMP + H2O => Deoxycytidine + phosphate  (cytosol)
   Genes: (0000000.0.peg.4856 [g553] and 0000000.0.peg.4857 [g554]) or 0000000.0.peg.961 [g3]

49. deoxycytidine deaminase, EC 3.5.4.14
   Deoxycytidine + H2O + H+ => Deoxyuridine + Ammonium  (cytosol)
   Genes: 0000000.0.peg.4043 [g210]

50. 5'-nucleotidase (CMP), EC 3.1.3.5
   CMP + H2O => Cytidine + phosphate  (cytosol)
   Genes: (0000000.0.peg.4856 [g553] and 0000000.0.peg.4857 [g554]) or 0000000.0.peg.961 [g3]

51. cytidine deaminase, EC 3.5.4.5
   Cytidine + H2O + H+ => Ammonium + Uridine  (cytosol)
   Genes: 0000000.0.peg.4043 [g210]

52. ATPcytidine 5-phosphotransferase, EC 2.7.1.213, 2.7.1.48
   ATP + Cytidine => ADP + CMP + H+  (cytosol)
   Genes: 0000000.0.peg.3395 [g211] or 0000000.0.peg.4828 [g212]

53. cytidine kinase (GTP), EC 2.7.1.48
   Cytidine + GTP => CMP + GDP + H+  (cytosol)
   Genes: 0000000.0.peg.3395 [g211] or 0000000.0.peg.4828 [g212]

54. 5'-nucleotidase (dAMP), EC 3.1.3.5
   dAMP(2-) + H2O => 2-deoxyadenosine + phosphate  (cytosol)
   Genes: (0000000.0.peg.4856 [g553] and 0000000.0.peg.4857 [g554]) or 0000000.0.peg.961 [g3]

55. 5'-nucleotidase (AMP), EC 3.1.3.5
   AMP + H2O => Adenosine + phosphate  (cytosol)
   Genes: (0000000.0.peg.4856 [g553] and 0000000.0.peg.4857 [g554]) or 0000000.0.peg.961 [g3]

56. 5'-nucleotidase (dGMP), EC 3.1.3.5
   dGMP + H2O => Deoxyguanosine + phosphate  (cytosol)
   Genes: (0000000.0.peg.4856 [g553] and 0000000.0.peg.4857 [g554]) or 0000000.0.peg.961 [g3]

57. ribonucleoside-triphosphate reductase (ATP), EC 1.17.4.2
   ATP + Reduced thioredoxin => dATP + H2O + Oxidized thioredoxin  (cytosol)
   Genes: 0000000.0.peg.2186 [g676] or 0000000.0.peg.2657 [g677]

58. ribonucleoside-triphosphate reductase (GTP), EC 1.17.4.2
   GTP + Reduced thioredoxin => dGTP + H2O + Oxidized thioredoxin  (cytosol)
   Genes: 0000000.0.peg.2186 [g676] or 0000000.0.peg.2657 [g677]

Genes: 702443.3.peg.709, 0000000.0.peg.4605, 0000000.0.peg.160, 0000000.0.peg.2971, 0000000.0.peg.4043, 0000000.0.peg.3395, 0000000.0.peg.4828, 0000000.0.peg.5323, 0000000.0.peg.5365, 0000000.0.peg.1367, 0000000.0.peg.1543, 0000000.0.peg.2266, 0000000.0.peg.3209, 0000000.0.peg.1991, 0000000.0.peg.710, 0000000.0.peg.182, 702443.3.peg.182, 0000000.0.peg.1368, 0000000.0.peg.3633, 0000000.0.peg.4856, 0000000.0.peg.4857, 0000000.0.peg.961, 0000000.0.peg.1979, 0000000.0.peg.878, 0000000.0.peg.2186, 0000000.0.peg.2657, 0000000.0.peg.4504, 702443.3.peg.259, 0000000.0.peg.3278, 0000000.0.peg.4232

Subsystem: Nucleotide Salvage Pathway